ecModel (SysBioChalmers/EnzymeConstrained_humanModels): Transport (part 65 of 114)
Organism: Homo sapiens
21726 reactions and 2353 genes.
The model file names no subsystems; reactions are grouped by the subsystem or pathway that their identifiers have in BiGG, VMH, KEGG or MetaCyc, so a group may be only a fragment of its pathway.

reaction | equation | compartment | EC | gene rule | PMID
HMR_7000No9: (No9) | 2.17865e-05 prot_P24462 [extracellular] + pmet_HMR_7000 [cytosol] -> 9-hydroxybenzo[a]pyrene-4,5-oxide [cytosol] + H2O [cytosol] + NADP+ [cytosol] | several | - | CYP3A7 | -
HMR_7001No1: (No1) | 2.17865e-05 prot_Q9HB55 [extracellular] + pmet_HMR_7001 [cytosol] -> (1R,2S)-naphthalene 1,2-oxide [cytosol] + H2O [cytosol] + NADP+ [cytosol] | several | - | CYP3A43 | -
HMR_7001No2: (No2) | 2.17865e-05 prot_P20815 [extracellular] + pmet_HMR_7001 [cytosol] -> (1R,2S)-naphthalene 1,2-oxide [cytosol] + H2O [cytosol] + NADP+ [cytosol] | several | - | CYP3A5 | -
HMR_7001No3: (No3) | 2.17865e-05 prot_P33260 [extracellular] + pmet_HMR_7001 [cytosol] -> (1R,2S)-naphthalene 1,2-oxide [cytosol] + H2O [cytosol] + NADP+ [cytosol] | several | - | CYP2C18 | -
HMR_7001No4: (No4) | 2.17865e-05 prot_Q16678 [extracellular] + pmet_HMR_7001 [cytosol] -> (1R,2S)-naphthalene 1,2-oxide [cytosol] + H2O [cytosol] + NADP+ [cytosol] | several | - | CYP1B1 | -
HMR_7001No5: (No5) | 1.17702e-05 prot_P11712 [extracellular] + pmet_HMR_7001 [cytosol] -> (1R,2S)-naphthalene 1,2-oxide [cytosol] + H2O [cytosol] + NADP+ [cytosol] | several | - | CYP2C9 | -
HMR_7001No6: (No6) | 2.17865e-05 prot_P10632 [extracellular] + pmet_HMR_7001 [cytosol] -> (1R,2S)-naphthalene 1,2-oxide [cytosol] + H2O [cytosol] + NADP+ [cytosol] | several | - | CYP2C8 | -
HMR_7001No7: (No7) | 2.17865e-05 prot_P04798 [extracellular] + pmet_HMR_7001 [cytosol] -> (1R,2S)-naphthalene 1,2-oxide [cytosol] + H2O [cytosol] + NADP+ [cytosol] | several | - | CYP1A1 | -
HMR_7001No8: (No8) | 2.17865e-05 prot_P08684 [extracellular] + pmet_HMR_7001 [cytosol] -> (1R,2S)-naphthalene 1,2-oxide [cytosol] + H2O [cytosol] + NADP+ [cytosol] | several | - | CYP3A4 | -
HMR_7001No9: (No9) | 2.17865e-05 prot_P24462 [extracellular] + pmet_HMR_7001 [cytosol] -> (1R,2S)-naphthalene 1,2-oxide [cytosol] + H2O [cytosol] + NADP+ [cytosol] | several | - | CYP3A7 | -
HMR_7002No1: (No1) | 2.17865e-05 prot_Q9HB55 [extracellular] + pmet_HMR_7002 [cytosol] -> (1S,2R)-naphthalene 1,2-oxide [cytosol] + H2O [cytosol] + NADP+ [cytosol] | several | - | CYP3A43 | -
HMR_7002No2: (No2) | 2.17865e-05 prot_P20815 [extracellular] + pmet_HMR_7002 [cytosol] -> (1S,2R)-naphthalene 1,2-oxide [cytosol] + H2O [cytosol] + NADP+ [cytosol] | several | - | CYP3A5 | -
HMR_7002No3: (No3) | 2.17865e-05 prot_P33260 [extracellular] + pmet_HMR_7002 [cytosol] -> (1S,2R)-naphthalene 1,2-oxide [cytosol] + H2O [cytosol] + NADP+ [cytosol] | several | - | CYP2C18 | -
HMR_7002No4: (No4) | 2.17865e-05 prot_Q16678 [extracellular] + pmet_HMR_7002 [cytosol] -> (1S,2R)-naphthalene 1,2-oxide [cytosol] + H2O [cytosol] + NADP+ [cytosol] | several | - | CYP1B1 | -
HMR_7002No5: (No5) | 1.17702e-05 prot_P11712 [extracellular] + pmet_HMR_7002 [cytosol] -> (1S,2R)-naphthalene 1,2-oxide [cytosol] + H2O [cytosol] + NADP+ [cytosol] | several | - | CYP2C9 | -
HMR_7002No6: (No6) | 2.17865e-05 prot_P10632 [extracellular] + pmet_HMR_7002 [cytosol] -> (1S,2R)-naphthalene 1,2-oxide [cytosol] + H2O [cytosol] + NADP+ [cytosol] | several | - | CYP2C8 | -
HMR_7002No7: (No7) | 2.17865e-05 prot_P04798 [extracellular] + pmet_HMR_7002 [cytosol] -> (1S,2R)-naphthalene 1,2-oxide [cytosol] + H2O [cytosol] + NADP+ [cytosol] | several | - | CYP1A1 | -
HMR_7002No8: (No8) | 2.17865e-05 prot_P08684 [extracellular] + pmet_HMR_7002 [cytosol] -> (1S,2R)-naphthalene 1,2-oxide [cytosol] + H2O [cytosol] + NADP+ [cytosol] | several | - | CYP3A4 | -
HMR_7002No9: (No9) | 2.17865e-05 prot_P24462 [extracellular] + pmet_HMR_7002 [cytosol] -> (1S,2R)-naphthalene 1,2-oxide [cytosol] + H2O [cytosol] + NADP+ [cytosol] | several | - | CYP3A7 | -
HMR_7003No1: (No1) | 2.02758e-07 prot_P10620 [extracellular] + pmet_HMR_7003 [cytosol] -> (1R)-hydroxy-(2R)-glutathionyl-1,2-dihydronaphthalene [cytosol] | several | - | MGST1 | -
HMR_7003No2: (No2) | 2.02758e-07 prot_Q9H4Y5 [extracellular] + pmet_HMR_7003 [cytosol] -> (1R)-hydroxy-(2R)-glutathionyl-1,2-dihydronaphthalene [cytosol] | several | - | GSTO2 | -
HMR_7003No3: (No3) | 2.02758e-07 prot_P09211 [extracellular] + pmet_HMR_7003 [cytosol] -> (1R)-hydroxy-(2R)-glutathionyl-1,2-dihydronaphthalene [cytosol] | several | - | GSTP1 | -
HMR_7003No4: (No4) | 2.02758e-07 prot_Q99735 [extracellular] + pmet_HMR_7003 [cytosol] -> (1R)-hydroxy-(2R)-glutathionyl-1,2-dihydronaphthalene [cytosol] | several | - | MGST2 | -
HMR_7003No5: (No5) | 2.02758e-07 prot_P09488 [extracellular] + pmet_HMR_7003 [cytosol] -> (1R)-hydroxy-(2R)-glutathionyl-1,2-dihydronaphthalene [cytosol] | several | - | GSTM1 | -
HMR_7003No6: (No6) | 2.02758e-07 prot_P46439 [extracellular] + pmet_HMR_7003 [cytosol] -> (1R)-hydroxy-(2R)-glutathionyl-1,2-dihydronaphthalene [cytosol] | several | - | GSTM5 | -
HMR_7003No7: (No7) | 2.02758e-07 prot_P21266 [extracellular] + pmet_HMR_7003 [cytosol] -> (1R)-hydroxy-(2R)-glutathionyl-1,2-dihydronaphthalene [cytosol] | several | - | GSTM3 | -
HMR_7003No8: (No8) | 2.02758e-07 prot_O14880 [extracellular] + pmet_HMR_7003 [cytosol] -> (1R)-hydroxy-(2R)-glutathionyl-1,2-dihydronaphthalene [cytosol] | several | - | MGST3 | -
HMR_7003No9: (No9) | 2.02758e-07 prot_P78417 [extracellular] + pmet_HMR_7003 [cytosol] -> (1R)-hydroxy-(2R)-glutathionyl-1,2-dihydronaphthalene [cytosol] | several | - | GSTO1 | -
HMR_7003No10: (No10) | 2.02758e-07 prot_Q03013 [extracellular] + pmet_HMR_7003 [cytosol] -> (1R)-hydroxy-(2R)-glutathionyl-1,2-dihydronaphthalene [cytosol] | several | - | GSTM4 | -
HMR_7003No11: (No11) | 2.02758e-07 prot_O15217 [extracellular] + pmet_HMR_7003 [cytosol] -> (1R)-hydroxy-(2R)-glutathionyl-1,2-dihydronaphthalene [cytosol] | several | - | GSTA4 | -
HMR_7003No12: (No12) | 2.02758e-07 prot_Q16772 [extracellular] + pmet_HMR_7003 [cytosol] -> (1R)-hydroxy-(2R)-glutathionyl-1,2-dihydronaphthalene [cytosol] | several | - | GSTA3 | -
HMR_7003No13: (No13) | 2.02758e-07 prot_Q7RTV2 [extracellular] + pmet_HMR_7003 [cytosol] -> (1R)-hydroxy-(2R)-glutathionyl-1,2-dihydronaphthalene [cytosol] | several | - | GSTA5 | -
HMR_7003No14: (No14) | 2.02758e-07 prot_Q9Y2Q3 [extracellular] + pmet_HMR_7003 [cytosol] -> (1R)-hydroxy-(2R)-glutathionyl-1,2-dihydronaphthalene [cytosol] | several | - | GSTK1 | -
HMR_7003No15: (No15) | 2.02758e-07 prot_P28161 [extracellular] + pmet_HMR_7003 [cytosol] -> (1R)-hydroxy-(2R)-glutathionyl-1,2-dihydronaphthalene [cytosol] | several | - | GSTM2 | -
HMR_7003No16: (No16) | 2.02758e-07 prot_P08263 [extracellular] + pmet_HMR_7003 [cytosol] -> (1R)-hydroxy-(2R)-glutathionyl-1,2-dihydronaphthalene [cytosol] | several | - | GSTA1 | -
HMR_7003No17: (No17) | 2.02758e-07 prot_P09210 [extracellular] + pmet_HMR_7003 [cytosol] -> (1R)-hydroxy-(2R)-glutathionyl-1,2-dihydronaphthalene [cytosol] | several | - | GSTA2 | -
HMR_7005No1: (No1) | pmet_HMR_7005 [cytosol] + 2.6455e-05 prot_Q9UQ10 [extracellular] -> H+ [cytosol] + NADPH [cytosol] + naphthalene-1,2-diol [cytosol] | several | - | DHDH | -
HMR_7005No2: (No2) | 1.10668e-06 prot_P52895 [extracellular] + pmet_HMR_7005 [cytosol] -> H+ [cytosol] + NADPH [cytosol] + naphthalene-1,2-diol [cytosol] | several | - | AKR1C2 | -
HMR_7005No3: (No3) | 0.000182749 prot_Q04828 [extracellular] + pmet_HMR_7005 [cytosol] -> H+ [cytosol] + NADPH [cytosol] + naphthalene-1,2-diol [cytosol] | several | - | AKR1C1 | -
HMR_7005No4: (No4) | 1.10668e-06 prot_P42330 [extracellular] + pmet_HMR_7005 [cytosol] -> H+ [cytosol] + NADPH [cytosol] + naphthalene-1,2-diol [cytosol] | several | - | AKR1C3 | -
HMR_7005No5: (No5) | 1.10668e-06 prot_P17516 [extracellular] + pmet_HMR_7005 [cytosol] -> H+ [cytosol] + NADPH [cytosol] + naphthalene-1,2-diol [cytosol] | several | - | AKR1C4 | -
HMR_7013No1: (No1) | 2.02758e-07 prot_P10620 [extracellular] + pmet_HMR_7013 [cytosol] -> (1S)-hydroxy-(2S)-glutathionyl-1,2-dihydronaphthalene [cytosol] | several | - | MGST1 | -
HMR_7013No2: (No2) | 2.02758e-07 prot_Q9H4Y5 [extracellular] + pmet_HMR_7013 [cytosol] -> (1S)-hydroxy-(2S)-glutathionyl-1,2-dihydronaphthalene [cytosol] | several | - | GSTO2 | -
HMR_7013No3: (No3) | 2.02758e-07 prot_P09211 [extracellular] + pmet_HMR_7013 [cytosol] -> (1S)-hydroxy-(2S)-glutathionyl-1,2-dihydronaphthalene [cytosol] | several | - | GSTP1 | -
HMR_7013No4: (No4) | 2.02758e-07 prot_Q99735 [extracellular] + pmet_HMR_7013 [cytosol] -> (1S)-hydroxy-(2S)-glutathionyl-1,2-dihydronaphthalene [cytosol] | several | - | MGST2 | -
HMR_7013No5: (No5) | 2.02758e-07 prot_P09488 [extracellular] + pmet_HMR_7013 [cytosol] -> (1S)-hydroxy-(2S)-glutathionyl-1,2-dihydronaphthalene [cytosol] | several | - | GSTM1 | -
HMR_7013No6: (No6) | 2.02758e-07 prot_P46439 [extracellular] + pmet_HMR_7013 [cytosol] -> (1S)-hydroxy-(2S)-glutathionyl-1,2-dihydronaphthalene [cytosol] | several | - | GSTM5 | -
HMR_7013No7: (No7) | 2.02758e-07 prot_P21266 [extracellular] + pmet_HMR_7013 [cytosol] -> (1S)-hydroxy-(2S)-glutathionyl-1,2-dihydronaphthalene [cytosol] | several | - | GSTM3 | -
HMR_7013No8: (No8) | 2.02758e-07 prot_O14880 [extracellular] + pmet_HMR_7013 [cytosol] -> (1S)-hydroxy-(2S)-glutathionyl-1,2-dihydronaphthalene [cytosol] | several | - | MGST3 | -
HMR_7013No9: (No9) | 2.02758e-07 prot_P78417 [extracellular] + pmet_HMR_7013 [cytosol] -> (1S)-hydroxy-(2S)-glutathionyl-1,2-dihydronaphthalene [cytosol] | several | - | GSTO1 | -
HMR_7013No10: (No10) | 2.02758e-07 prot_Q03013 [extracellular] + pmet_HMR_7013 [cytosol] -> (1S)-hydroxy-(2S)-glutathionyl-1,2-dihydronaphthalene [cytosol] | several | - | GSTM4 | -
HMR_7013No11: (No11) | 2.02758e-07 prot_O15217 [extracellular] + pmet_HMR_7013 [cytosol] -> (1S)-hydroxy-(2S)-glutathionyl-1,2-dihydronaphthalene [cytosol] | several | - | GSTA4 | -
HMR_7013No12: (No12) | 2.02758e-07 prot_Q16772 [extracellular] + pmet_HMR_7013 [cytosol] -> (1S)-hydroxy-(2S)-glutathionyl-1,2-dihydronaphthalene [cytosol] | several | - | GSTA3 | -
HMR_7013No13: (No13) | 2.02758e-07 prot_Q7RTV2 [extracellular] + pmet_HMR_7013 [cytosol] -> (1S)-hydroxy-(2S)-glutathionyl-1,2-dihydronaphthalene [cytosol] | several | - | GSTA5 | -
HMR_7013No14: (No14) | 2.02758e-07 prot_Q9Y2Q3 [extracellular] + pmet_HMR_7013 [cytosol] -> (1S)-hydroxy-(2S)-glutathionyl-1,2-dihydronaphthalene [cytosol] | several | - | GSTK1 | -
HMR_7013No15: (No15) | 2.02758e-07 prot_P28161 [extracellular] + pmet_HMR_7013 [cytosol] -> (1S)-hydroxy-(2S)-glutathionyl-1,2-dihydronaphthalene [cytosol] | several | - | GSTM2 | -
HMR_7013No16: (No16) | 2.02758e-07 prot_P08263 [extracellular] + pmet_HMR_7013 [cytosol] -> (1S)-hydroxy-(2S)-glutathionyl-1,2-dihydronaphthalene [cytosol] | several | - | GSTA1 | -
HMR_7013No17: (No17) | 2.02758e-07 prot_P09210 [extracellular] + pmet_HMR_7013 [cytosol] -> (1S)-hydroxy-(2S)-glutathionyl-1,2-dihydronaphthalene [cytosol] | several | - | GSTA2 | -
HMR_7017No1: (No1) | 2.17865e-05 prot_Q9HB55 [extracellular] + pmet_HMR_7017 [cytosol] -> aflatoxin Q1 [cytosol] + H2O [cytosol] + NADP+ [cytosol] | several | - | CYP3A43 | -
HMR_7017No2: (No2) | 2.17865e-05 prot_P20815 [extracellular] + pmet_HMR_7017 [cytosol] -> aflatoxin Q1 [cytosol] + H2O [cytosol] + NADP+ [cytosol] | several | - | CYP3A5 | -
HMR_7017No3: (No3) | 2.17865e-05 prot_P33260 [extracellular] + pmet_HMR_7017 [cytosol] -> aflatoxin Q1 [cytosol] + H2O [cytosol] + NADP+ [cytosol] | several | - | CYP2C18 | -
HMR_7017No4: (No4) | 2.17865e-05 prot_Q16678 [extracellular] + pmet_HMR_7017 [cytosol] -> aflatoxin Q1 [cytosol] + H2O [cytosol] + NADP+ [cytosol] | several | - | CYP1B1 | -
HMR_7017No5: (No5) | 1.17702e-05 prot_P11712 [extracellular] + pmet_HMR_7017 [cytosol] -> aflatoxin Q1 [cytosol] + H2O [cytosol] + NADP+ [cytosol] | several | - | CYP2C9 | -
HMR_7017No6: (No6) | 2.17865e-05 prot_P10632 [extracellular] + pmet_HMR_7017 [cytosol] -> aflatoxin Q1 [cytosol] + H2O [cytosol] + NADP+ [cytosol] | several | - | CYP2C8 | -
HMR_7017No7: (No7) | 2.17865e-05 prot_P04798 [extracellular] + pmet_HMR_7017 [cytosol] -> aflatoxin Q1 [cytosol] + H2O [cytosol] + NADP+ [cytosol] | several | - | CYP1A1 | -
HMR_7017No8: (No8) | 2.17865e-05 prot_P08684 [extracellular] + pmet_HMR_7017 [cytosol] -> aflatoxin Q1 [cytosol] + H2O [cytosol] + NADP+ [cytosol] | several | - | CYP3A4 | -
HMR_7017No9: (No9) | 2.17865e-05 prot_P24462 [extracellular] + pmet_HMR_7017 [cytosol] -> aflatoxin Q1 [cytosol] + H2O [cytosol] + NADP+ [cytosol] | several | - | CYP3A7 | -
HMR_7019No1: (No1) | 2.17865e-05 prot_Q9HB55 [extracellular] + pmet_HMR_7019 [cytosol] -> aflatoxin M1-8,9-epoxide [cytosol] + H2O [cytosol] + NADP+ [cytosol] | several | - | CYP3A43 | -
HMR_7019No2: (No2) | 2.17865e-05 prot_P20815 [extracellular] + pmet_HMR_7019 [cytosol] -> aflatoxin M1-8,9-epoxide [cytosol] + H2O [cytosol] + NADP+ [cytosol] | several | - | CYP3A5 | -
HMR_7019No3: (No3) | 2.17865e-05 prot_P33260 [extracellular] + pmet_HMR_7019 [cytosol] -> aflatoxin M1-8,9-epoxide [cytosol] + H2O [cytosol] + NADP+ [cytosol] | several | - | CYP2C18 | -
HMR_7019No4: (No4) | 2.17865e-05 prot_Q16678 [extracellular] + pmet_HMR_7019 [cytosol] -> aflatoxin M1-8,9-epoxide [cytosol] + H2O [cytosol] + NADP+ [cytosol] | several | - | CYP1B1 | -
HMR_7019No5: (No5) | 1.17702e-05 prot_P11712 [extracellular] + pmet_HMR_7019 [cytosol] -> aflatoxin M1-8,9-epoxide [cytosol] + H2O [cytosol] + NADP+ [cytosol] | several | - | CYP2C9 | -
HMR_7019No6: (No6) | 2.17865e-05 prot_P10632 [extracellular] + pmet_HMR_7019 [cytosol] -> aflatoxin M1-8,9-epoxide [cytosol] + H2O [cytosol] + NADP+ [cytosol] | several | - | CYP2C8 | -
HMR_7019No7: (No7) | 2.17865e-05 prot_P04798 [extracellular] + pmet_HMR_7019 [cytosol] -> aflatoxin M1-8,9-epoxide [cytosol] + H2O [cytosol] + NADP+ [cytosol] | several | - | CYP1A1 | -
HMR_7019No8: (No8) | 2.17865e-05 prot_P08684 [extracellular] + pmet_HMR_7019 [cytosol] -> aflatoxin M1-8,9-epoxide [cytosol] + H2O [cytosol] + NADP+ [cytosol] | several | - | CYP3A4 | -
HMR_7019No9: (No9) | 2.17865e-05 prot_P24462 [extracellular] + pmet_HMR_7019 [cytosol] -> aflatoxin M1-8,9-epoxide [cytosol] + H2O [cytosol] + NADP+ [cytosol] | several | - | CYP3A7 | -
HMR_7021No1: (No1) | 2.17865e-05 prot_Q9HB55 [extracellular] + pmet_HMR_7021 [cytosol] -> aflatoxin B1-exo-8,9-epoxide [cytosol] + H2O [cytosol] + NADP+ [cytosol] | several | - | CYP3A43 | -
HMR_7021No2: (No2) | 2.17865e-05 prot_P20815 [extracellular] + pmet_HMR_7021 [cytosol] -> aflatoxin B1-exo-8,9-epoxide [cytosol] + H2O [cytosol] + NADP+ [cytosol] | several | - | CYP3A5 | -
HMR_7021No3: (No3) | 2.17865e-05 prot_P33260 [extracellular] + pmet_HMR_7021 [cytosol] -> aflatoxin B1-exo-8,9-epoxide [cytosol] + H2O [cytosol] + NADP+ [cytosol] | several | - | CYP2C18 | -
HMR_7021No4: (No4) | 2.17865e-05 prot_Q16678 [extracellular] + pmet_HMR_7021 [cytosol] -> aflatoxin B1-exo-8,9-epoxide [cytosol] + H2O [cytosol] + NADP+ [cytosol] | several | - | CYP1B1 | -
HMR_7021No5: (No5) | 1.17702e-05 prot_P11712 [extracellular] + pmet_HMR_7021 [cytosol] -> aflatoxin B1-exo-8,9-epoxide [cytosol] + H2O [cytosol] + NADP+ [cytosol] | several | - | CYP2C9 | -
HMR_7021No6: (No6) | 2.17865e-05 prot_P10632 [extracellular] + pmet_HMR_7021 [cytosol] -> aflatoxin B1-exo-8,9-epoxide [cytosol] + H2O [cytosol] + NADP+ [cytosol] | several | - | CYP2C8 | -
HMR_7021No7: (No7) | 2.17865e-05 prot_P04798 [extracellular] + pmet_HMR_7021 [cytosol] -> aflatoxin B1-exo-8,9-epoxide [cytosol] + H2O [cytosol] + NADP+ [cytosol] | several | - | CYP1A1 | -
HMR_7021No8: (No8) | 2.17865e-05 prot_P08684 [extracellular] + pmet_HMR_7021 [cytosol] -> aflatoxin B1-exo-8,9-epoxide [cytosol] + H2O [cytosol] + NADP+ [cytosol] | several | - | CYP3A4 | -
HMR_7021No9: (No9) | 2.17865e-05 prot_P24462 [extracellular] + pmet_HMR_7021 [cytosol] -> aflatoxin B1-exo-8,9-epoxide [cytosol] + H2O [cytosol] + NADP+ [cytosol] | several | - | CYP3A7 | -
HMR_7022No1: (No1) | 2.02758e-07 prot_P10620 [extracellular] + pmet_HMR_7022 [cytosol] -> aflatoxin B1-exo-8,9-epoxide-GSH [cytosol] | several | - | MGST1 | -
HMR_7022No2: (No2) | 2.02758e-07 prot_Q9H4Y5 [extracellular] + pmet_HMR_7022 [cytosol] -> aflatoxin B1-exo-8,9-epoxide-GSH [cytosol] | several | - | GSTO2 | -
HMR_7022No3: (No3) | 2.02758e-07 prot_P09211 [extracellular] + pmet_HMR_7022 [cytosol] -> aflatoxin B1-exo-8,9-epoxide-GSH [cytosol] | several | - | GSTP1 | -
HMR_7022No4: (No4) | 2.02758e-07 prot_Q99735 [extracellular] + pmet_HMR_7022 [cytosol] -> aflatoxin B1-exo-8,9-epoxide-GSH [cytosol] | several | - | MGST2 | -
HMR_7022No5: (No5) | 2.02758e-07 prot_P09488 [extracellular] + pmet_HMR_7022 [cytosol] -> aflatoxin B1-exo-8,9-epoxide-GSH [cytosol] | several | - | GSTM1 | -
HMR_7022No6: (No6) | 2.02758e-07 prot_P46439 [extracellular] + pmet_HMR_7022 [cytosol] -> aflatoxin B1-exo-8,9-epoxide-GSH [cytosol] | several | - | GSTM5 | -
HMR_7022No7: (No7) | 2.02758e-07 prot_P21266 [extracellular] + pmet_HMR_7022 [cytosol] -> aflatoxin B1-exo-8,9-epoxide-GSH [cytosol] | several | - | GSTM3 | -
HMR_7022No8: (No8) | 2.02758e-07 prot_O14880 [extracellular] + pmet_HMR_7022 [cytosol] -> aflatoxin B1-exo-8,9-epoxide-GSH [cytosol] | several | - | MGST3 | -
HMR_7022No9: (No9) | 2.02758e-07 prot_P78417 [extracellular] + pmet_HMR_7022 [cytosol] -> aflatoxin B1-exo-8,9-epoxide-GSH [cytosol] | several | - | GSTO1 | -
HMR_7022No10: (No10) | 2.02758e-07 prot_Q03013 [extracellular] + pmet_HMR_7022 [cytosol] -> aflatoxin B1-exo-8,9-epoxide-GSH [cytosol] | several | - | GSTM4 | -
HMR_7022No11: (No11) | 2.02758e-07 prot_O15217 [extracellular] + pmet_HMR_7022 [cytosol] -> aflatoxin B1-exo-8,9-epoxide-GSH [cytosol] | several | - | GSTA4 | -
HMR_7022No12: (No12) | 2.02758e-07 prot_Q16772 [extracellular] + pmet_HMR_7022 [cytosol] -> aflatoxin B1-exo-8,9-epoxide-GSH [cytosol] | several | - | GSTA3 | -
HMR_7022No13: (No13) | 2.02758e-07 prot_Q7RTV2 [extracellular] + pmet_HMR_7022 [cytosol] -> aflatoxin B1-exo-8,9-epoxide-GSH [cytosol] | several | - | GSTA5 | -
HMR_7022No14: (No14) | 2.02758e-07 prot_Q9Y2Q3 [extracellular] + pmet_HMR_7022 [cytosol] -> aflatoxin B1-exo-8,9-epoxide-GSH [cytosol] | several | - | GSTK1 | -
HMR_7022No15: (No15) | 2.02758e-07 prot_P28161 [extracellular] + pmet_HMR_7022 [cytosol] -> aflatoxin B1-exo-8,9-epoxide-GSH [cytosol] | several | - | GSTM2 | -
HMR_7022No16: (No16) | 2.02758e-07 prot_P08263 [extracellular] + pmet_HMR_7022 [cytosol] -> aflatoxin B1-exo-8,9-epoxide-GSH [cytosol] | several | - | GSTA1 | -
HMR_7022No17: (No17) | 2.02758e-07 prot_P09210 [extracellular] + pmet_HMR_7022 [cytosol] -> aflatoxin B1-exo-8,9-epoxide-GSH [cytosol] | several | - | GSTA2 | -
HMR_7025No1: (No1) | 3.85802e-09 prot_O43488 [extracellular] + pmet_HMR_7025 [cytosol] -> 1,2,3,4-tetrahydro-alpha,7-dihydroxy-beta-(hydroxymethyl)-9-methoxy-3,4-dioxocyclopenta[c][1]benzopyran-6-propanal [cytosol] | several | - | AKR7A2 | -
HMR_7025No2: (No2) | pmet_HMR_7025 [cytosol] + 3.85802e-09 prot_O95154 [extracellular] -> 1,2,3,4-tetrahydro-alpha,7-dihydroxy-beta-(hydroxymethyl)-9-methoxy-3,4-dioxocyclopenta[c][1]benzopyran-6-propanal [cytosol] | several | - | AKR7A3 | -
HMR_7026No1: (No1) | 3.85802e-09 prot_O43488 [extracellular] + pmet_HMR_7026 [cytosol] -> 6-[2,3-dihydroxy-1-(hydroxymethyl)propyl]-1,2-dihydro-7-hydroxy-9-methoxy-cyclopenta[c][1]benzopyran-3,4-dione [cytosol] | several | - | AKR7A2 | -
HMR_7026No2: (No2) | 3.85802e-09 prot_O95154 [extracellular] + pmet_HMR_7026 [cytosol] -> 6-[2,3-dihydroxy-1-(hydroxymethyl)propyl]-1,2-dihydro-7-hydroxy-9-methoxy-cyclopenta[c][1]benzopyran-3,4-dione [cytosol] | several | - | AKR7A3 | -
HMR_7027No1: (No1) | 3.85802e-09 prot_O43488 [extracellular] + pmet_HMR_7027 [cytosol] -> alpha-(1,2-dihydroxyethyl)-1,2,3,4-tetrahydro-7-hydroxy-9-methoxy-3,4-dioxocyclopenta[c][1]benzopyran-6-acetaldehyde [cytosol] | several | - | AKR7A2 | -
HMR_7027No2: (No2) | 3.85802e-09 prot_O95154 [extracellular] + pmet_HMR_7027 [cytosol] -> alpha-(1,2-dihydroxyethyl)-1,2,3,4-tetrahydro-7-hydroxy-9-methoxy-3,4-dioxocyclopenta[c][1]benzopyran-6-acetaldehyde [cytosol] | several | - | AKR7A3 | -
HMR_7028No1: (No1) | 3.85802e-09 prot_O43488 [extracellular] + pmet_HMR_7028 [cytosol] -> 6-[2,3-dihydroxy-1-(hydroxymethyl)propyl]-1,2-dihydro-7-hydroxy-9-methoxy-cyclopenta[c][1]benzopyran-3,4-dione [cytosol] | several | - | AKR7A2 | -
HMR_7028No2: (No2) | 3.85802e-09 prot_O95154 [extracellular] + pmet_HMR_7028 [cytosol] -> 6-[2,3-dihydroxy-1-(hydroxymethyl)propyl]-1,2-dihydro-7-hydroxy-9-methoxy-cyclopenta[c][1]benzopyran-3,4-dione [cytosol] | several | - | AKR7A3 | -
HMR_7029No1: (No1) | 2.02758e-07 prot_P10620 [extracellular] + pmet_HMR_7029 [cytosol] -> hydrochloride [cytosol] + S-(1,2-dichlorovinyl)glutathione [cytosol] | several | - | MGST1 | -
HMR_7029No2: (No2) | 2.02758e-07 prot_Q9H4Y5 [extracellular] + pmet_HMR_7029 [cytosol] -> hydrochloride [cytosol] + S-(1,2-dichlorovinyl)glutathione [cytosol] | several | - | GSTO2 | -
HMR_7029No3: (No3) | 2.02758e-07 prot_P09211 [extracellular] + pmet_HMR_7029 [cytosol] -> hydrochloride [cytosol] + S-(1,2-dichlorovinyl)glutathione [cytosol] | several | - | GSTP1 | -
HMR_7029No4: (No4) | 2.02758e-07 prot_Q99735 [extracellular] + pmet_HMR_7029 [cytosol] -> hydrochloride [cytosol] + S-(1,2-dichlorovinyl)glutathione [cytosol] | several | - | MGST2 | -
HMR_7029No5: (No5) | 2.02758e-07 prot_P09488 [extracellular] + pmet_HMR_7029 [cytosol] -> hydrochloride [cytosol] + S-(1,2-dichlorovinyl)glutathione [cytosol] | several | - | GSTM1 | -
HMR_7029No6: (No6) | 2.02758e-07 prot_P46439 [extracellular] + pmet_HMR_7029 [cytosol] -> hydrochloride [cytosol] + S-(1,2-dichlorovinyl)glutathione [cytosol] | several | - | GSTM5 | -
HMR_7029No7: (No7) | 2.02758e-07 prot_P21266 [extracellular] + pmet_HMR_7029 [cytosol] -> hydrochloride [cytosol] + S-(1,2-dichlorovinyl)glutathione [cytosol] | several | - | GSTM3 | -
HMR_7029No8: (No8) | 2.02758e-07 prot_O14880 [extracellular] + pmet_HMR_7029 [cytosol] -> hydrochloride [cytosol] + S-(1,2-dichlorovinyl)glutathione [cytosol] | several | - | MGST3 | -
HMR_7029No9: (No9) | 2.02758e-07 prot_P78417 [extracellular] + pmet_HMR_7029 [cytosol] -> hydrochloride [cytosol] + S-(1,2-dichlorovinyl)glutathione [cytosol] | several | - | GSTO1 | -
HMR_7029No10: (No10) | 2.02758e-07 prot_Q03013 [extracellular] + pmet_HMR_7029 [cytosol] -> hydrochloride [cytosol] + S-(1,2-dichlorovinyl)glutathione [cytosol] | several | - | GSTM4 | -
HMR_7029No11: (No11) | 2.02758e-07 prot_O15217 [extracellular] + pmet_HMR_7029 [cytosol] -> hydrochloride [cytosol] + S-(1,2-dichlorovinyl)glutathione [cytosol] | several | - | GSTA4 | -
HMR_7029No12: (No12) | 2.02758e-07 prot_Q16772 [extracellular] + pmet_HMR_7029 [cytosol] -> hydrochloride [cytosol] + S-(1,2-dichlorovinyl)glutathione [cytosol] | several | - | GSTA3 | -
HMR_7029No13: (No13) | 2.02758e-07 prot_Q7RTV2 [extracellular] + pmet_HMR_7029 [cytosol] -> hydrochloride [cytosol] + S-(1,2-dichlorovinyl)glutathione [cytosol] | several | - | GSTA5 | -
HMR_7029No14: (No14) | 2.02758e-07 prot_Q9Y2Q3 [extracellular] + pmet_HMR_7029 [cytosol] -> hydrochloride [cytosol] + S-(1,2-dichlorovinyl)glutathione [cytosol] | several | - | GSTK1 | -
HMR_7029No15: (No15) | 2.02758e-07 prot_P28161 [extracellular] + pmet_HMR_7029 [cytosol] -> hydrochloride [cytosol] + S-(1,2-dichlorovinyl)glutathione [cytosol] | several | - | GSTM2 | -
HMR_7029No16: (No16) | 2.02758e-07 prot_P08263 [extracellular] + pmet_HMR_7029 [cytosol] -> hydrochloride [cytosol] + S-(1,2-dichlorovinyl)glutathione [cytosol] | several | - | GSTA1 | -
HMR_7029No17: (No17) | 2.02758e-07 prot_P09210 [extracellular] + pmet_HMR_7029 [cytosol] -> hydrochloride [cytosol] + S-(1,2-dichlorovinyl)glutathione [cytosol] | several | - | GSTA2 | -
HMR_7030No1: (No1) | 2.17865e-05 prot_Q9HB55 [extracellular] + pmet_HMR_7030 [cytosol] -> H2O [cytosol] + NADP+ [cytosol] + TAG epoxide [cytosol] | several | - | CYP3A43 | -
HMR_7030No2: (No2) | 2.17865e-05 prot_P20815 [extracellular] + pmet_HMR_7030 [cytosol] -> H2O [cytosol] + NADP+ [cytosol] + TAG epoxide [cytosol] | several | - | CYP3A5 | -
HMR_7030No3: (No3) | 2.17865e-05 prot_P33260 [extracellular] + pmet_HMR_7030 [cytosol] -> H2O [cytosol] + NADP+ [cytosol] + TAG epoxide [cytosol] | several | - | CYP2C18 | -
HMR_7030No4: (No4) | 2.17865e-05 prot_Q16678 [extracellular] + pmet_HMR_7030 [cytosol] -> H2O [cytosol] + NADP+ [cytosol] + TAG epoxide [cytosol] | several | - | CYP1B1 | -
HMR_7030No5: (No5) | 1.17702e-05 prot_P11712 [extracellular] + pmet_HMR_7030 [cytosol] -> H2O [cytosol] + NADP+ [cytosol] + TAG epoxide [cytosol] | several | - | CYP2C9 | -
HMR_7030No6: (No6) | 2.17865e-05 prot_P10632 [extracellular] + pmet_HMR_7030 [cytosol] -> H2O [cytosol] + NADP+ [cytosol] + TAG epoxide [cytosol] | several | - | CYP2C8 | -
HMR_7030No7: (No7) | 2.17865e-05 prot_P04798 [extracellular] + pmet_HMR_7030 [cytosol] -> H2O [cytosol] + NADP+ [cytosol] + TAG epoxide [cytosol] | several | - | CYP1A1 | -
HMR_7030No8: (No8) | 2.17865e-05 prot_P08684 [extracellular] + pmet_HMR_7030 [cytosol] -> H2O [cytosol] + NADP+ [cytosol] + TAG epoxide [cytosol] | several | - | CYP3A4 | -
HMR_7030No9: (No9) | 2.17865e-05 prot_P24462 [extracellular] + pmet_HMR_7030 [cytosol] -> H2O [cytosol] + NADP+ [cytosol] + TAG epoxide [cytosol] | several | - | CYP3A7 | -
HMR_7033No1: (No1) | 2.17865e-05 prot_Q9HB55 [extracellular] + pmet_HMR_7033 [cytosol] -> chloral [cytosol] + H2O [cytosol] + NADP+ [cytosol] | several | - | CYP3A43 | -
HMR_7033No2: (No2) | 2.17865e-05 prot_P20815 [extracellular] + pmet_HMR_7033 [cytosol] -> chloral [cytosol] + H2O [cytosol] + NADP+ [cytosol] | several | - | CYP3A5 | -
HMR_7033No3: (No3) | 2.17865e-05 prot_P33260 [extracellular] + pmet_HMR_7033 [cytosol] -> chloral [cytosol] + H2O [cytosol] + NADP+ [cytosol] | several | - | CYP2C18 | -
HMR_7033No4: (No4) | 2.17865e-05 prot_Q16678 [extracellular] + pmet_HMR_7033 [cytosol] -> chloral [cytosol] + H2O [cytosol] + NADP+ [cytosol] | several | - | CYP1B1 | -
HMR_7033No5: (No5) | 1.17702e-05 prot_P11712 [extracellular] + pmet_HMR_7033 [cytosol] -> chloral [cytosol] + H2O [cytosol] + NADP+ [cytosol] | several | - | CYP2C9 | -
HMR_7033No6: (No6) | 2.17865e-05 prot_P10632 [extracellular] + pmet_HMR_7033 [cytosol] -> chloral [cytosol] + H2O [cytosol] + NADP+ [cytosol] | several | - | CYP2C8 | -
HMR_7033No7: (No7) | 2.17865e-05 prot_P04798 [extracellular] + pmet_HMR_7033 [cytosol] -> chloral [cytosol] + H2O [cytosol] + NADP+ [cytosol] | several | - | CYP1A1 | -
HMR_7033No8: (No8) | 2.17865e-05 prot_P08684 [extracellular] + pmet_HMR_7033 [cytosol] -> chloral [cytosol] + H2O [cytosol] + NADP+ [cytosol] | several | - | CYP3A4 | -
HMR_7033No9: (No9) | 2.17865e-05 prot_P24462 [extracellular] + pmet_HMR_7033 [cytosol] -> chloral [cytosol] + H2O [cytosol] + NADP+ [cytosol] | several | - | CYP3A7 | -
HMR_7035No1: (No1) | 6.13196e-06 prot_P43353 [extracellular] + pmet_HMR_7035 [cytosol] -> H+ [cytosol] + NADH [cytosol] + trichloroacetate [cytosol] | several | - | ALDH3B1 | -
HMR_7035No2: (No2) | 6.13196e-06 prot_P30838 [extracellular] + pmet_HMR_7035 [cytosol] -> H+ [cytosol] + NADH [cytosol] + trichloroacetate [cytosol] | several | - | ALDH3A1 | -
HMR_7035No3: (No3) | 6.13196e-06 prot_P48448 [extracellular] + pmet_HMR_7035 [cytosol] -> H+ [cytosol] + NADH [cytosol] + trichloroacetate [cytosol] | several | - | ALDH3B2 | -
HMR_7035No4: (No4) | 6.13196e-06 prot_P47895 [extracellular] + pmet_HMR_7035 [cytosol] -> H+ [cytosol] + NADH [cytosol] + trichloroacetate [cytosol] | several | - | ALDH1A3 | -
HMR_7036No1: (No1) | 4.3573e-05 prot_Q9HB55 [extracellular] + pmet_HMR_7036 [cytosol] -> 3 H2O [cytosol] + 2 NADP+ [cytosol] + trichloroacetate [cytosol] | several | - | CYP3A43 | -
HMR_7036No2: (No2) | 4.3573e-05 prot_P20815 [extracellular] + pmet_HMR_7036 [cytosol] -> 3 H2O [cytosol] + 2 NADP+ [cytosol] + trichloroacetate [cytosol] | several | - | CYP3A5 | -
HMR_7036No3: (No3) | 4.3573e-05 prot_P33260 [extracellular] + pmet_HMR_7036 [cytosol] -> 3 H2O [cytosol] + 2 NADP+ [cytosol] + trichloroacetate [cytosol] | several | - | CYP2C18 | -
HMR_7036No4: (No4) | 4.3573e-05 prot_Q16678 [extracellular] + pmet_HMR_7036 [cytosol] -> 3 H2O [cytosol] + 2 NADP+ [cytosol] + trichloroacetate [cytosol] | several | - | CYP1B1 | -
HMR_7036No5: (No5) | 2.35405e-05 prot_P11712 [extracellular] + pmet_HMR_7036 [cytosol] -> 3 H2O [cytosol] + 2 NADP+ [cytosol] + trichloroacetate [cytosol] | several | - | CYP2C9 | -
HMR_7036No6: (No6) | 4.3573e-05 prot_P10632 [extracellular] + pmet_HMR_7036 [cytosol] -> 3 H2O [cytosol] + 2 NADP+ [cytosol] + trichloroacetate [cytosol] | several | - | CYP2C8 | -
HMR_7036No7: (No7) | 4.3573e-05 prot_P04798 [extracellular] + pmet_HMR_7036 [cytosol] -> 3 H2O [cytosol] + 2 NADP+ [cytosol] + trichloroacetate [cytosol] | several | - | CYP1A1 | -
HMR_7036No8: (No8) | 4.3573e-05 prot_P08684 [extracellular] + pmet_HMR_7036 [cytosol] -> 3 H2O [cytosol] + 2 NADP+ [cytosol] + trichloroacetate [cytosol] | several | - | CYP3A4 | -
HMR_7036No9: (No9) | 4.3573e-05 prot_P24462 [extracellular] + pmet_HMR_7036 [cytosol] -> 3 H2O [cytosol] + 2 NADP+ [cytosol] + trichloroacetate [cytosol] | several | - | CYP3A7 | -
HMR_7038No1: (No1) | 0.00649773 prot_Q8IWW8 [extracellular] + pmet_HMR_7038 [cytosol] -> H2O [cytosol] + NAD+ [cytosol] + trichloroethanol [cytosol] | several | - | ADHFE1 | -
HMR_7038No2: (No2) | 3.12813e-05 prot_P28332 [extracellular] + pmet_HMR_7038 [cytosol] -> H2O [cytosol] + NAD+ [cytosol] + trichloroethanol [cytosol] | several | - | ADH6 | -
HMR_7038No3: (No3) | 3.12813e-05 prot_P07327 [extracellular] + pmet_HMR_7038 [cytosol] -> H2O [cytosol] + NAD+ [cytosol] + trichloroethanol [cytosol] | several | - | ADH1A | -
HMR_7038No4: (No4) | 3.12813e-05 prot_P40394 [extracellular] + pmet_HMR_7038 [cytosol] -> H2O [cytosol] + NAD+ [cytosol] + trichloroethanol [cytosol] | several | - | ADH7 | -
HMR_7038No5: (No5) | 3.12813e-05 prot_P00325 [extracellular] + pmet_HMR_7038 [cytosol] -> H2O [cytosol] + NAD+ [cytosol] + trichloroethanol [cytosol] | several | - | ADH1B | -
HMR_7038No6: (No6) | 5.44662e-07 prot_P11766 [extracellular] + pmet_HMR_7038 [cytosol] -> H2O [cytosol] + NAD+ [cytosol] + trichloroethanol [cytosol] | several | - | ADH5 | -
HMR_7038No7: (No7) | 3.12813e-05 prot_P08319 [extracellular] + pmet_HMR_7038 [cytosol] -> H2O [cytosol] + NAD+ [cytosol] + trichloroethanol [cytosol] | several | - | ADH4 | -
HMR_7038No8: (No8) | 3.12813e-05 prot_P00326 [extracellular] + pmet_HMR_7038 [cytosol] -> H2O [cytosol] + NAD+ [cytosol] + trichloroethanol [cytosol] | several | - | ADH1C | -
HMR_7039No1: (No1) | 1.93992e-07 prot_P36537 [extracellular] + pmet_HMR_7039 [cytosol] -> trichloroethanol glucuronide [cytosol] + UDP [cytosol] | several | - | UGT2B10 | -
HMR_7039No2: (No2) | 1.93992e-07 prot_Q6UWM9 [extracellular] + pmet_HMR_7039 [cytosol] -> trichloroethanol glucuronide [cytosol] + UDP [cytosol] | several | - | UGT2A3 | -
HMR_7039No3: (No3) | 1.93992e-07 prot_Q9BY64 [extracellular] + pmet_HMR_7039 [cytosol] -> trichloroethanol glucuronide [cytosol] + UDP [cytosol] | several | - | UGT2B28 | -
HMR_7039No4: (No4) | 1.93992e-07 prot_Q6NUS8 [extracellular] + pmet_HMR_7039 [cytosol] -> trichloroethanol glucuronide [cytosol] + UDP [cytosol] | several | - | UGT3A1 | -
HMR_7039No5: (No5) | 1.93992e-07 prot_P06133 [extracellular] + pmet_HMR_7039 [cytosol] -> trichloroethanol glucuronide [cytosol] + UDP [cytosol] | several | - | UGT2B4 | -
HMR_7039No6: (No6) | 1.93992e-07 prot_P19224 [extracellular] + pmet_HMR_7039 [cytosol] -> trichloroethanol glucuronide [cytosol] + UDP [cytosol] | several | - | UGT1A6 | -
HMR_7039No7: (No7) | 1.93992e-07 prot_Q3SY77 [extracellular] + pmet_HMR_7039 [cytosol] -> trichloroethanol glucuronide [cytosol] + UDP [cytosol] | several | - | UGT3A2 | -
HMR_7039No8: (No8) | 1.93992e-07 prot_P16662 [extracellular] + pmet_HMR_7039 [cytosol] -> trichloroethanol glucuronide [cytosol] + UDP [cytosol] | several | - | UGT2B7 | -
HMR_7039No9: (No9) | 1.93992e-07 prot_Q9Y4X1 [extracellular] + pmet_HMR_7039 [cytosol] -> trichloroethanol glucuronide [cytosol] + UDP [cytosol] | several | - | UGT2A1 | -
HMR_7039No10: (No10) | 1.93992e-07 prot_P54855 [extracellular] + pmet_HMR_7039 [cytosol] -> trichloroethanol glucuronide [cytosol] + UDP [cytosol] | several | - | UGT2B15 | -
HMR_7039No11: (No11) | 1.93992e-07 prot_O75795 [extracellular] + pmet_HMR_7039 [cytosol] -> trichloroethanol glucuronide [cytosol] + UDP [cytosol] | several | - | UGT2B17 | -
HMR_7039No12: (No12) | 1.93992e-07 prot_O75310 [extracellular] + pmet_HMR_7039 [cytosol] -> trichloroethanol glucuronide [cytosol] + UDP [cytosol] | several | - | UGT2B11 | -
HMR_7039No13: (No13) | 1.93992e-07 prot_P35504 [extracellular] + pmet_HMR_7039 [cytosol] -> trichloroethanol glucuronide [cytosol] + UDP [cytosol] | several | - | UGT1A5 | -
HMR_7039No14: (No14) | 1.93992e-07 prot_P22309 [extracellular] + pmet_HMR_7039 [cytosol] -> trichloroethanol glucuronide [cytosol] + UDP [cytosol] | several | - | UGT1A1 | -
HMR_7039No15: (No15) | 1.93992e-07 prot_Q9HAW8 [extracellular] + pmet_HMR_7039 [cytosol] -> trichloroethanol glucuronide [cytosol] + UDP [cytosol] | several | - | UGT1A10 | -
HMR_7039No16: (No16) | 1.93992e-07 prot_P35503 [extracellular] + pmet_HMR_7039 [cytosol] -> trichloroethanol glucuronide [cytosol] + UDP [cytosol] | several | - | UGT1A3 | -
HMR_7039No17: (No17) | 1.93992e-07 prot_Q9HAW7 [extracellular] + pmet_HMR_7039 [cytosol] -> trichloroethanol glucuronide [cytosol] + UDP [cytosol] | several | - | UGT1A7 | -
HMR_7039No18: (No18) | 1.93992e-07 prot_P22310 [extracellular] + pmet_HMR_7039 [cytosol] -> trichloroethanol glucuronide [cytosol] + UDP [cytosol] | several | - | UGT1A4 | -
HMR_7040No1: (No1) | 2.17865e-05 prot_Q9HB55 [extracellular] + pmet_HMR_7040 [cytosol] -> bromobenzene-3,4-oxide [cytosol] + H2O [cytosol] + NADP+ [cytosol] | several | - | CYP3A43 | -
HMR_7040No2: (No2) | 2.17865e-05 prot_P20815 [extracellular] + pmet_HMR_7040 [cytosol] -> bromobenzene-3,4-oxide [cytosol] + H2O [cytosol] + NADP+ [cytosol] | several | - | CYP3A5 | -
HMR_7040No3: (No3) | 2.17865e-05 prot_P33260 [extracellular] + pmet_HMR_7040 [cytosol] -> bromobenzene-3,4-oxide [cytosol] + H2O [cytosol] + NADP+ [cytosol] | several | - | CYP2C18 | -
HMR_7040No4: (No4) | 2.17865e-05 prot_Q16678 [extracellular] + pmet_HMR_7040 [cytosol] -> bromobenzene-3,4-oxide [cytosol] + H2O [cytosol] + NADP+ [cytosol] | several | - | CYP1B1 | -
HMR_7040No5: (No5) | 1.17702e-05 prot_P11712 [extracellular] + pmet_HMR_7040 [cytosol] -> bromobenzene-3,4-oxide [cytosol] + H2O [cytosol] + NADP+ [cytosol] | several | - | CYP2C9 | -
HMR_7040No6: (No6) | 2.17865e-05 prot_P10632 [extracellular] + pmet_HMR_7040 [cytosol] -> bromobenzene-3,4-oxide [cytosol] + H2O [cytosol] + NADP+ [cytosol] | several | - | CYP2C8 | -
HMR_7040No7: (No7) | 2.17865e-05 prot_P04798 [extracellular] + pmet_HMR_7040 [cytosol] -> bromobenzene-3,4-oxide [cytosol] + H2O [cytosol] + NADP+ [cytosol] | several | - | CYP1A1 | -
HMR_7040No8: (No8) | 2.17865e-05 prot_P08684 [extracellular] + pmet_HMR_7040 [cytosol] -> bromobenzene-3,4-oxide [cytosol] + H2O [cytosol] + NADP+ [cytosol] | several | - | CYP3A4 | -
HMR_7040No9: (No9) | 2.17865e-05 prot_P24462 [extracellular] + pmet_HMR_7040 [cytosol] -> bromobenzene-3,4-oxide [cytosol] + H2O [cytosol] + NADP+ [cytosol] | several | - | CYP3A7 | -
HMR_7041No1: (No1) | 2.02758e-07 prot_P10620 [extracellular] + pmet_HMR_7041 [cytosol] -> 3,4-dihydro-3-hydroxy-4-S-glutathionyl bromobenzene [cytosol] | several | - | MGST1 | -
HMR_7041No2: (No2) | 2.02758e-07 prot_Q9H4Y5 [extracellular] + pmet_HMR_7041 [cytosol] -> 3,4-dihydro-3-hydroxy-4-S-glutathionyl bromobenzene [cytosol] | several | - | GSTO2 | -
HMR_7041No3: (No3) | 2.02758e-07 prot_P09211 [extracellular] + pmet_HMR_7041 [cytosol] -> 3,4-dihydro-3-hydroxy-4-S-glutathionyl bromobenzene [cytosol] | several | - | GSTP1 | -
HMR_7041No4: (No4) | 2.02758e-07 prot_Q99735 [extracellular] + pmet_HMR_7041 [cytosol] -> 3,4-dihydro-3-hydroxy-4-S-glutathionyl bromobenzene [cytosol] | several | - | MGST2 | -
HMR_7041No5: (No5) | 2.02758e-07 prot_P09488 [extracellular] + pmet_HMR_7041 [cytosol] -> 3,4-dihydro-3-hydroxy-4-S-glutathionyl bromobenzene [cytosol] | several | - | GSTM1 | -
HMR_7041No6: (No6) | 2.02758e-07 prot_P46439 [extracellular] + pmet_HMR_7041 [cytosol] -> 3,4-dihydro-3-hydroxy-4-S-glutathionyl bromobenzene [cytosol] | several | - | GSTM5 | -
HMR_7041No7: (No7) | 2.02758e-07 prot_P21266 [extracellular] + pmet_HMR_7041 [cytosol] -> 3,4-dihydro-3-hydroxy-4-S-glutathionyl bromobenzene [cytosol] | several | - | GSTM3 | -
HMR_7041No8: (No8) | 2.02758e-07 prot_O14880 [extracellular] + pmet_HMR_7041 [cytosol] -> 3,4-dihydro-3-hydroxy-4-S-glutathionyl bromobenzene [cytosol] | several | - | MGST3 | -
HMR_7041No9: (No9) | 2.02758e-07 prot_P78417 [extracellular] + pmet_HMR_7041 [cytosol] -> 3,4-dihydro-3-hydroxy-4-S-glutathionyl bromobenzene [cytosol] | several | - | GSTO1 | -
HMR_7041No10: (No10) | 2.02758e-07 prot_Q03013 [extracellular] + pmet_HMR_7041 [cytosol] -> 3,4-dihydro-3-hydroxy-4-S-glutathionyl bromobenzene [cytosol] | several | - | GSTM4 | -
HMR_7041No11: (No11) | 2.02758e-07 prot_O15217 [extracellular] + pmet_HMR_7041 [cytosol] -> 3,4-dihydro-3-hydroxy-4-S-glutathionyl bromobenzene [cytosol] | several | - | GSTA4 | -
HMR_7041No12: (No12) | 2.02758e-07 prot_Q16772 [extracellular] + pmet_HMR_7041 [cytosol] -> 3,4-dihydro-3-hydroxy-4-S-glutathionyl bromobenzene [cytosol] | several | - | GSTA3 | -
HMR_7041No13: (No13) | 2.02758e-07 prot_Q7RTV2 [extracellular] + pmet_HMR_7041 [cytosol] -> 3,4-dihydro-3-hydroxy-4-S-glutathionyl bromobenzene [cytosol] | several | - | GSTA5 | -
HMR_7041No14: (No14) | 2.02758e-07 prot_Q9Y2Q3 [extracellular] + pmet_HMR_7041 [cytosol] -> 3,4-dihydro-3-hydroxy-4-S-glutathionyl bromobenzene [cytosol] | several | - | GSTK1 | -
HMR_7041No15: (No15) | 2.02758e-07 prot_P28161 [extracellular] + pmet_HMR_7041 [cytosol] -> 3,4-dihydro-3-hydroxy-4-S-glutathionyl bromobenzene [cytosol] | several | - | GSTM2 | -
HMR_7041No16: (No16) | 2.02758e-07 prot_P08263 [extracellular] + pmet_HMR_7041 [cytosol] -> 3,4-dihydro-3-hydroxy-4-S-glutathionyl bromobenzene [cytosol] | several | - | GSTA1 | -